# Cardiolipin Biosynthesis CL(i-14:0/a-13:0/i-22:0/a-13:0) (SMP0061120, PW062071)

Organism: Homo sapiens
Category: Metabolite Pathway / Disease

## Summary
Cardiolipin (CL) is an important component of the inner mitochondrial membrane where it constitutes about 20% of the total lipid composition. It is essential for the optimal function of numerous enzymes that are involved in mitochondrial energy metabolism. (Wikipedia) Cardiolipin biosynthesis occurs mainly in the mitochondria, but there also exists an alternative synthesis route for CDP-diacylglycerol that takes place in the endoplasmic reticulum. This second route may supplement this pathway. All membrane-localized enzymes are coloured dark green in the image. First, dihydroxyacetone phosphate (or glycerone phosphate) from glycolysis is used by the cytosolic enzyme glycerol-3-phosphate dehydrogenase [NAD(+)] to synthesize sn-glycerol 3-phosphate. Second, the mitochondrial outer membrane enzyme glycerol-3-phosphate acyltransferase esterifies an acyl-group to the sn-1 position of sn-glycerol 3-phosphate to form 1-acyl-sn-glycerol 3-phosphate (lysophosphatidic acid or LPA). Third, the enzyme 1-acyl-sn-glycerol-3-phosphate acyltransferase converts LPA into phosphatidic acid (PA or 1,2-diacyl-sn-glycerol 3-phosphate) by esterifying an acyl-group to the sn-2 position of the glycerol backbone. PA is then transferred to the inner mitochondrial membrane to continue cardiolipin synthesis. Fourth, magnesium-dependent phosphatidate cytidylyltransferase catalyzes the conversion of PA into CDP-diacylglycerol. Fifth, CDP-diacylglycerol--glycerol-3-phosphate 3-phosphatidyltransferase synthesizes phosphatidylglycerophosphate (PGP). Sixth, phosphatidylglycerophosphatase and protein-tyrosine phosphatase dephosphorylates PGP to form phosphatidylglycerol (PG). Last, cardiolipin synthase catalyzes the synthesis of cardiolipin by transferring a phosphatidyl group from a second CDP-diacylglycerol to PG. It requires a divalent metal cation cofactor. Newly synthesized cardiolipins undergo remodeling, a process carried out by the enzyme tafazzin. A mutated tafazzin gene disrupts this post-synthetic remodeling and causes Barth syndrome (BTHS), an X-linked human disease (PMID: 16973164). BTHS patients seem to lack acyl specificity and consequently, many potential cardiolipin species can exist (PMID: 16226238).

## Proteins
Phosphatidate cytidylyltransferase 2 (CDS2, O95674); Cardiolipin synthase (CRLS1, Q9UJA2); CDP-diacylglycerol--glycerol-3-phosphate 3-phosphatidyltransferase, mitochondrial (PGS1, Q32NB8); Glycerol-3-phosphate acyltransferase 1, mitochondrial (GPAM, Q9HCL2); Glycerol-3-phosphate dehydrogenase [NAD(+)], cytoplasmic (GPD1, P21695); Phosphatidylglycerophosphatase and protein-tyrosine phosphatase 1 (PTPMT1, Q8WUK0); 1-acyl-sn-glycerol-3-phosphate acyltransferase epsilon (AGPAT5, Q9NUQ2)

## Metabolites
Anteisotridecanoyl-CoA; CDP-DG(i-14:0/a-13:0); CDP-DG(i-22:0/a-13:0); CL(i-14:0/a-13:0/i-22:0/a-13:0); Coenzyme A; Cytidine monophosphate; Cytidine triphosphate; Dihydroxyacetone phosphate; Glycerol 3-phosphate; Hydrogen Ion; Isotetradecanoyl-CoA; LPA(i-14:0/0:0); NAD; NADH; PA(i-14:0/a-13:0); PG(i-14:0/a-13:0); PGP(i-14:0/a-13:0); Phosphate; Pyrophosphate; Water

## Reactions
1. NADH + Dihydroxyacetone phosphate + Hydrogen Ion => NAD + Glycerol 3-phosphate; catalysed by Glycerol-3-phosphate dehydrogenase [NAD(+)], cytoplasmic (GPD1)
2. Isotetradecanoyl-CoA + Glycerol 3-phosphate => Coenzyme A + LPA(i-14:0/0:0); catalysed by Glycerol-3-phosphate acyltransferase 1, mitochondrial (GPAM)
3. LPA(i-14:0/0:0) + Anteisotridecanoyl-CoA => Coenzyme A + PA(i-14:0/a-13:0); catalysed by 1-acyl-sn-glycerol-3-phosphate acyltransferase epsilon (AGPAT5)
4. Cytidine triphosphate + PA(i-14:0/a-13:0) => CDP-DG(i-14:0/a-13:0) + Pyrophosphate; catalysed by Phosphatidate cytidylyltransferase 2 (CDS2); EC 2.7.7.41
5. CDP-DG(i-14:0/a-13:0) + Glycerol 3-phosphate => Cytidine monophosphate + PGP(i-14:0/a-13:0); catalysed by CDP-diacylglycerol--glycerol-3-phosphate 3-phosphatidyltransferase, mitochondrial (PGS1); EC 2.7.8.5
6. Water + PGP(i-14:0/a-13:0) => PG(i-14:0/a-13:0) + Phosphate; catalysed by Phosphatidylglycerophosphatase and protein-tyrosine phosphatase 1 (PTPMT1)
7. CDP-DG(i-22:0/a-13:0) + PG(i-14:0/a-13:0) => Cytidine monophosphate + CL(i-14:0/a-13:0/i-22:0/a-13:0); catalysed by Cardiolipin synthase (CRLS1)

## Linked pathways
Glycolysis via Dihydroxyacetone phosphate

## References
PMID 16678169, PMID 21173190, PMID 22409430, PMID 18238778, PMID 16460752, PMID 24549054, PMID 7772607, PMID 14702039, PMID 17974005